Miscellaneous in Cutibacterium acnes HL001PA1
Subsystem of AGORA2 Cutibacterium acnes HL001PA1, a genome-scale metabolic model of Cutibacterium acnes HL001PA1, version 2.01. It holds 12 reactions and 18 genes.

reaction | equation | compartment | EC | gene rule | PMID
CSDPGS: cyclic 2,3-diphosphoglycerate synthase | 2,3-bisphosphonato-D-glycerate(5-) + ATP + H+ ⇌ ADP + Cyclic 2,3-bisphospho-D-glycerate + phosphate | cytosol | - | WP_032496488.1 or HMPREF9603_RS01380 | -
GLYALDPP: D-Glyceraldehyde 3-phosphate phosphatase | L-arginine + Glyceraldehyde 3-phosphate ⇌ H+ + L-N2-(2-Carboxyethyl)arginine + phosphate | cytosol | - | HMPREF9603_RS06410 or WP_032506179.1 | -
H2CO3D: Carboxylic Acid Dissociation | CO2 + H2O ⇌ H+ + Bicarbonate | cytosol | 4.2.1.1 | WP_002521882.1 or WP_002514188.1 | -
HMR_9492: Peptidylproline Cis-Trans-Isomerase | Peptidylproline-(Omega=0) ⇌ Peptidylproline-(Omega=180) | cytosol | 5.2.1.8 | WP_002547170.1 | -
OHNADOR: alcohol:NAD+ oxidoreductase | 2-Hydroxymethylnaphthalene + NAD+ ⇌ 2-Naphthaldehyde + H+ + NADH | cytosol | - | WP_032499880.1 or HMPREF9603_RS02915 or WP_002521768.1 or HMPREF9603_RS10415 or HMPREF9603_RS05665 | -
OHOR: alcohol:NAD+ oxidoreductase | 1-Hydroxymethylnaphthalene + NAD+ ⇌ 1-Naphthaldehyde + H+ + NADH | cytosol | - | WP_032499880.1 or WP_002521768.1 or HMPREF9603_RS02915 or HMPREF9603_RS05665 or HMPREF9603_RS10415 | -
PDT: NAD+:peptide-diphthamide N-(ADP-D-ribosyl)transferase | NAD+ + Peptide diphthamide ⇌ H+ + Nicotinamide + Peptide N-(ADP-D-ribosyl)diphthamide | cytosol | - | HMPREF9603_RS07110 or WP_002547175.1 | -
POHNADOR: primary_alcohol:NAD+ oxidoreductase | Primary alcohol + NAD+ ⇌ Aldehyde + H+ + NADH | cytosol | - | HMPREF9603_RS02915 or WP_002521768.1 or WP_032499880.1 or HMPREF9603_RS10415 or HMPREF9603_RS05665 | -
PPH: [Acetyl-CoA carboxylase] phosphate phosphohydrolase | [Acetyl-CoA carboxylase] phosphate + H2O ⇌ [Acetyl-CoA carboxylase] + H+ + phosphate | cytosol | - | WP_002514537.1 | -
PRDX: Peroxidase (Multiple Substrates) | Hydrogen peroxide + methanol → formaldehyde + 2 H2O | cytosol | 1.11.1.21, 1.11.1.6, 1.11.1.7 | HMPREF9603_RS02575 or WP_002512810.1 | -
SOHOR: Secondary_alcohol:NAD+ oxidoreductase | Secondary alcohol + NAD+ ⇌ H+ + Ketone + NADH | cytosol | - | WP_032499880.1 or WP_002521768.1 or HMPREF9603_RS02915 or HMPREF9603_RS10415 or HMPREF9603_RS05665 | -
UACPT: S-Adenosyl-L-methionine:tRNA-uridine 3-(3-amino-3-carboxypropyl)transferase | tRNA-Uridine + S-Adenosyl-L-methionine ⇌ 5-Methylthioadenosine + 5 H+ + tRNA 3-(3-amino-3-carboxypropyl)-uridine | cytosol | - | HMPREF9603_RS04235 | -